One subsystem of AGORA2 Lactobacillus paracasei subsp paracasei Lpp17, a genome-scale metabolic model of Lactobacillus paracasei subsp paracasei Lpp17, version 2.01: 15 reactions and 17 genes.
Reactions are grouped by the subsystem they have in other AGORA2 strains.

- 5-amino-1-(5-phospho-D-ribosyl)imidazole-4-carboxylate + H+ => 5-amino-1-(5-phospho-D-ribosyl)imidazole + CO2 in the cytoplasm. 5aizc decarboxylase (EC 4.1.1.21), encoded by (LPP17_RS01160 and (LPP17_RS01165 or LPP17_RS05225)) or LPP17_RS01165 or LPP17_RS05225 or LPP17_RS01160. MetaNetX MNXR81638.
- 5-Hydroxyisourate + H2O <=> 5-Hydroxy-2-oxo-4-ureido-2,5-dihydro-1H-imidazole-5-carboxylate + H+ in the cytoplasm. 5-Hydroxyisourate amidohydrolase, encoded by WP_003565520.1 or LPP17_RS07175 or WP_003568013.1.
- 5-Hydroxy-2-oxo-4-ureido-2,5-dihydro-1H-imidazole-5-carboxylate + H+ => Allantoin + CO2 in the cytoplasm. 2-oxo-4-hydroxy-4-carboxy-5-ureidoimidazoline decarboxylase (EC 4.1.1.97), encoded by WP_003568058.1. MetaNetX MNXR81788.
- Adenosine + H2O + H+ => Inosine + Ammonium in the cytoplasm. Adenosine Deaminase (EC 3.5.4.4), encoded by WP_016385634.1 or LPP17_RS01885. Rhea 24411; KEGG R01560; MetaNetX MNXR95432.
- Inosine + phosphate <=> Hypoxanthine + alpha-D-Ribose 1-phosphate in the cytoplasm. Purine-Nucleoside Phosphorylase (Inosine) (EC 2.4.2.1, 2.4.2.15), encoded by LPP17_RS12715 or WP_003563103.1. Rhea 27649; KEGG R01863; MetaNetX MNXR103347.
- Deoxyinosine + phosphate <=> 2-Deoxy-D-ribose 1-phosphate + Hypoxanthine in the cytoplasm. Purine-Nucleoside Phosphorylase (Deoxyinosine) (EC 2.4.2.1, 2.4.2.4), encoded by LPP17_RS12715 or WP_003563103.1. Rhea 27753; KEGG R02748; MetaNetX MNXR103348.
- 2-deoxyadenosine + phosphate <=> 2-Deoxy-D-ribose 1-phosphate + Adenine in the cytoplasm. Purine-Nucleoside Phosphorylase (Deoxyadenosine) (EC 2.4.2.1), encoded by LPP17_RS12715 or WP_003563103.1. Rhea 27745; KEGG R02557; MetaNetX MNXR103344.
- Deoxyguanosine + phosphate <=> 2-Deoxy-D-ribose 1-phosphate + Guanine in the cytoplasm. Purine-Nucleoside Phosphorylase (Deoxyguanosine) (EC 2.4.2.1, 2.4.2.4), encoded by LPP17_RS12715 or WP_003563103.1. Rhea 27741; KEGG R01969; MetaNetX MNXR103346.
- Guanine + H2O + H+ => Ammonium + Xanthine in the cytoplasm. Guanine Deaminase (EC 3.5.4.3), encoded by WP_016385634.1 or LPP17_RS01885. Rhea 14668; KEGG R01676; MetaNetX MNXR100464.
- H2O + Xanthine <=> 5-Ureido-4-imidazole carboxylate + H+ in the cytoplasm. Xanthine hydrolysis, encoded by LPP17_RS00940.
- 5-Phospho-alpha-D-ribose 1-diphosphate + Xanthine => Diphosphate + Xanthosine 5-phosphate in the cytoplasm. xanthine phosphoribosyltransferase (EC 2.4.2.22, 2.4.2.8), encoded by LPP17_RS10960 or LPP17_RS05235 or WP_003566514.1. KEGG R02142; MetaNetX MNXR105243.
- Guanosine + phosphate <=> Guanine + alpha-D-Ribose 1-phosphate in the cytoplasm. Purine-Nucleoside Phosphorylase (Guanosine) (EC 2.4.2.1, 2.4.2.15), encoded by LPP17_RS12715 or WP_003563103.1. Rhea 13236; KEGG R02147; MetaNetX MNXR103345.
- Nebularine + phosphate <=> Purine + alpha-D-Ribose 1-phosphate in the cytoplasm. Purine nucleoside:orthophosphate ribosyltransferase, encoded by WP_003563103.1.
- phosphate + Urate-3-ribonucleoside <=> alpha-D-Ribose 1-phosphate + Urate in the cytoplasm. Urate-3-ribonucleoside:orthophosphate D-ribosyltransferase, encoded by WP_032798899.1 or LPP17_RS01890.
- N-Formimidoylglycine <=> 4-Imidazolone + H2O + H+ in the cytoplasm. N-Formiminoglycine hydroxylase, encoded by LPP17_RS00940.

Subsystem: Purine catabolism